Path2Models BMID000000141439: Phenylalanine metabolism
Organism: Rhodopseudomonas palustris (strain ATCC BAA-98 / CGA009)
26 reactions and 38 genes.
The model assigns no subsystems; reactions are grouped by the KEGG pathway of their KEGG reaction, so a group may be only a fragment of its pathway. Arrows are two-way because the pipeline did not curate directions.

1. 4-Coumarate:CoA ligase (AMP-forming), EC 6.2.1.12
   diphosphate(3-) + AMP + 4-coumaroyl-CoA ⇌ CoA + ATP + trans-4-coumarate  (intracellular)
   Genes: RPA4421

2. L-Phenylalanine:2-oxoglutarate aminotransferase, EC 2.6.1.1, 2.6.1.24, 2.6.1.42, 2.6.1.5, 2.6.1.57, 2.6.1.58, 2.6.1.60, 2.6.1.7, 2.6.1.9
   2-oxoglutarate + L-phenylalanine ⇌ keto-phenylpyruvate + L-glutamate  (intracellular)
   Genes: RPA4439 or RPA4331

3. Phenylpyruvate:oxygen oxidoreductase (hydroxylating,decarboxylating), EC 1.13.11.27
   CO(2) + (2-hydroxyphenyl)acetate ⇌ keto-phenylpyruvate + dioxygen  (intracellular)
   Genes: RPA0005

4. (2E)-3-(3-hydroxyphenyl)prop-2-enoate,NADH:oxygen oxidoreductase (2-hydroxylating), EC 1.14.13.127
   H(+) + NADH(2-) + 3-coumarate + dioxygen ⇌ 2,3-dihydroxy-trans-cinnamate + H2O + NAD(+)  (intracellular)
   Genes: RPA4675

5. trans-cinnamate,NADH:oxygen oxidoreductase (2,3-hydroxylating), EC 1.14.12.19
   H(+) + NADH(2-) + dioxygen + (2E)-3-phenylprop-2-enoate ⇌ (2E)-3-(cis-5,6-dihydroxycyclohexa-1,3-dien-1-yl)prop-2-enoate + NAD(+)  (intracellular)
   Genes: RPA3782

6. 3-(3-hydroxyphenyl)propanoate,NADH:oxygen oxidoreductase (2-hydroxylating), EC 1.14.13.127
   H2O + NAD(+) + 3-(2,3-dihydroxyphenyl)propanoate ⇌ H(+) + NADH(2-) + 3-(3-hydroxyphenyl)propanoate + dioxygen  (intracellular)
   Genes: RPA4675

7. 3-phenylpropanoate,NADH:oxygen oxidoreductase (2,3-hydroxylating), EC 1.14.12.19
   H(+) + NADH(2-) + 3-phenylpropionate + dioxygen ⇌ 3-(cis-5,6-dihydroxycyclohexa-1,3-dienyl)propanoate + NAD(+)  (intracellular)
   Genes: RPA3782

8. (S)-3-hydroxyacyl-CoA:NAD+ oxidoreductase, EC 1.1.1.157, 1.1.1.35
   H(+) + NADH(2-) + 3-oxoadipyl-CoA(5-) ⇌ 3-hydroxyadipyl-CoA + NAD(+)  (intracellular)
   Genes: RPA4748 or RPA0818

9. (3S)-3-hydroxyacyl-CoA hydro-lyase, EC 4.2.1.17
   H2O + 2,3-didehydroadipoyl-CoA ⇌ 3-hydroxyadipyl-CoA  (intracellular)
   Genes: RPA0383 or RPA0462 or RPA0650 or RPA1238 or RPA1811 or RPA3447 or RPA0818

10. L-phenylalanine:NAD+ oxidoreductase (deaminating), EC 1.4.1.20, 1.4.1.9
   H2O + NAD(+) + L-phenylalanine ⇌ H(+) + NADH(2-) + NH4(+) + keto-phenylpyruvate  (intracellular)
   Genes: RPA4331 or RPA4439

11. Phenethylamine:oxygen oxidoreductase (deaminating), EC 1.4.3.21, 1.4.3.22, 1.4.3.4, 1.4.3.6
   H2O + dioxygen + phenylethylamine ⇌ NH4(+) + hydrogen peroxide + phenylacetaldehyde  (intracellular)
   Genes: RPA0409

12. D-phenylalanine:acceptor oxidoreductase (deaminating), EC 1.4.99.1
   H2O + D-phenylalanine zwitterion + an oxidized electron acceptor ⇌ NH4(+) + keto-phenylpyruvate + AH2  (intracellular)
   Genes: RPA3774

13. 2-phenylacetamide amidohydrolase, EC 3.5.1.4
   H(+) + H2O + 2-phenylacetamide ⇌ H(+) + NH4(+) + phenylacetate  (intracellular)
   Genes: RPA1700 or RPA1734 or RPA3440 or RPA3628

14. L-Phenylalanine:oxygen oxidoreductase (deaminating), EC 1.4.3.2
   H2O + dioxygen + L-phenylalanine ⇌ NH4(+) + keto-phenylpyruvate + hydrogen peroxide  (intracellular)
   Genes: RPA4331 or RPA4439

15. D-Phenylalanine:2-oxoglutarate aminotransferase, EC 2.6.1.21
   2-oxoglutarate + D-phenylalanine zwitterion ⇌ keto-phenylpyruvate + D-glutamate  (intracellular)
   Genes: RPA2596

16. L-phenylalanine:pyruvate aminotransferase, EC 2.6.1.58
   pyruvate + L-phenylalanine ⇌ keto-phenylpyruvate + L-alanine zwitterion  (intracellular)
   Genes: RPA4331 or RPA4439

17. Phenylacetate:CoA ligase, EC 6.2.1.-, 6.2.1.30
   diphosphate(3-) + AMP + phenylacetyl-CoA(4-) ⇌ CoA + ATP + phenylacetate  (intracellular)
   Genes: RPA1229 or RPA1429 or RPA1723

18. R09840, EC 3.1.2.-
   H2O + phenylacetyl-CoA(4-) ⇌ H(+) + CoA + phenylacetate  (intracellular)
   Genes: RPA1724

19. L-Phenylalanine:oxygen 2-oxidoreductase (decarboxylating), EC 1.11.1.21, 1.11.1.7
   dioxygen + L-phenylalanine ⇌ CO(2) + 2-phenylacetamide  (intracellular)
   Genes: RPA0429

20. phenylacetyl-CoA:oxygen oxidoreductase (1,2-epoxidizing), EC 1.14.13.149
   H2O + 2-(1,2-epoxy-1,2-dihydrophenyl)acetyl-CoA + NADP(+) ⇌ H(+) + dioxygen + phenylacetyl-CoA(4-) + NADPH  (intracellular)
   Genes: RPA3764 or RPA3765 or RPA3766 or RPA3767 or RPA3768

21. N-Benzoylglycine amidohydrolase, EC 3.5.1.32
   benzoate + glycine ⇌ N-benzoylglycine + H2O  (intracellular)
   Genes: RPA2647 or RPA3439 or RPA3729

22. 2-(1,2-epoxy-1,2-dihydrophenyl)acetyl-CoA isomerase, EC 5.3.3.18
   oxepin-CoA ⇌ 2-(1,2-epoxy-1,2-dihydrophenyl)acetyl-CoA  (intracellular)
   Genes: RPA0484 or RPA1758

23. 2-oxepin-2(3H)-ylideneacetyl-CoA hydrolyase, EC 3.7.1.16
   H2O + oxepin-CoA ⇌ 3-oxo-5,6-dehydrosuberyl-CoA semialdehyde  (intracellular)
   Genes: RPA1725

24. 3-oxo-5,6-dehydrosuberyl-CoA semialdehyde:NADP+ oxidoreductase, EC 1.17.1.7
   H2O + 3-oxo-5,6-dehydrosuberyl-CoA semialdehyde + NADP(+) ⇌ 2 H(+) + 3-oxo-5,6-dehydrosuberyl-CoA + NADPH  (intracellular)
   Genes: RPA1725

25. R09839
   CoA + 3-oxo-5,6-dehydrosuberyl-CoA ⇌ acetyl-CoA(4-) + 2,3-didehydroadipoyl-CoA  (intracellular)
   Genes: RPA0484 or RPA1758

26. Succinyl-CoA:acetyl-CoA C-acyltransferase, EC 2.3.1.-, 2.3.1.16, 2.3.1.174
   CoA + 3-oxoadipyl-CoA(5-) ⇌ acetyl-CoA(4-) + succinyl-CoA(5-)  (intracellular)
   Genes: RPA0513